Biosynthesis of secondary metabolites - Sphingobium sp. TKS (part 3 of 3)
KEGG pathway spht01110
Organism: Sphingobium sp. TKS (Prokaryotes > Bacteria > Alphaproteobacteria > Sphingobium)
Derived from the reference map by orthology, which does not show that the pathway is active here.

## Further reactions
  L-Ornithine <=> Putrescine. L-Ornithine <=> Putrescine + CO2 (R00670, EC 4.1.1.17). Catalysed by ornithine decarboxylase: K426_13355.
  sn-Glycerol 3-phosphate <=> Glycerone phosphate. sn-Glycerol 3-phosphate + NAD+ <=> Glycerone phosphate + NADH + H+ (R00842, EC 1.1.1.94). Catalysed by glycerol-3-phosphate dehydrogenase (NAD(P)+): gpsA (K426_18295).
  sn-Glycerol 3-phosphate <=> Glycerone phosphate. sn-Glycerol 3-phosphate + NADP+ <=> Glycerone phosphate + NADPH + H+ (R00844, EC 1.1.1.94). Catalysed by glycerol-3-phosphate dehydrogenase (NAD(P)+): gpsA.
  sn-Glycerol 3-phosphate <=> Glycerone phosphate. sn-Glycerol 3-phosphate + FAD <=> Glycerone phosphate + FADH2 (R00848, EC 1.1.5.3). Catalysed by glycerol-3-phosphate dehydrogenase: K426_18010.
  sn-Glycerol 3-phosphate <=> 1-Acyl-sn-glycerol 3-phosphate. Acyl phosphate + sn-Glycerol 3-phosphate <=> 1-Acyl-sn-glycerol 3-phosphate + Orthophosphate (R12241, EC 2.3.1.275). Catalysed by acyl phosphate:glycerol-3-phosphate acyltransferase: K426_13295.
  D-Ribulose 5-phosphate <=> D-Xylulose 5-phosphate (R01529, EC 5.1.3.1). Catalysed by ribulose-phosphate 3-epimerase: K426_10060, K426_20585.
  2-Polyprenyl-6-methoxyphenol <=> 2-Polyprenyl-6-methoxy-1,4-benzoquinone. 2-Polyprenyl-6-methoxyphenol + Oxygen <=> 2-Polyprenyl-6-methoxy-1,4-benzoquinone + H2O (R08773, EC 1.14.13.-). Catalysed by 2-octaprenyl-6-methoxyphenol hydroxylase: K426_20120.
  2-Polyprenyl-6-methoxy-1,4-benzoquinone <=> 2-Polyprenyl-3-methyl-6-methoxy-1,4-benzoquinone. 2-Polyprenyl-6-methoxy-1,4-benzoquinone + S-Adenosyl-L-methionine <=> 2-Polyprenyl-3-methyl-6-methoxy-1,4-benzoquinone + S-Adenosyl-L-homocysteine (R08774). Catalysed by demethylmenaquinone methyltransferase / 2-methoxy-6-polyprenyl-1,4-benzoquinol methylase: K426_17770.
  2-Polyprenyl-3-methyl-6-methoxy-1,4-benzoquinone <=> 2-Polyprenyl-3-methyl-5-hydroxy-6-methoxy-1,4-benzoquinone. 2-Polyprenyl-3-methyl-6-methoxy-1,4-benzoquinone + Reduced acceptor + Oxygen <=> 2-Polyprenyl-3-methyl-5-hydroxy-6-methoxy-1,4-benzoquinone + Acceptor + H2O (R08775, EC 1.14.13.-). Catalysed by 3-demethoxyubiquinol 3-hydroxylase: K426_06110.
  D-Fructose 6-phosphate <=> D-Fructose 1,6-bisphosphate. ATP + D-Fructose 6-phosphate <=> ADP + D-Fructose 1,6-bisphosphate (R00756, EC 2.7.1.11). Catalysed by 6-phosphofructokinase 2: K426_10180, K426_26905.
  D-Fructose 1,6-bisphosphate <=> Glycerone phosphate + D-Glyceraldehyde 3-phosphate (R01068, EC 4.1.2.13). Catalysed by fructose-bisphosphate aldolase, class I: K426_07880; fructose-bisphosphate aldolase, class I: K426_10175.
  D-Glyceraldehyde 3-phosphate <=> Glycerone phosphate (R01015, EC 5.3.1.1). Catalysed by triosephosphate isomerase (TIM): K426_15755.
  D-Glyceraldehyde 3-phosphate <=> 3-Phospho-D-glyceroyl phosphate. D-Glyceraldehyde 3-phosphate + Orthophosphate + NAD+ <=> 3-Phospho-D-glyceroyl phosphate + NADH + H+ (R01061, EC 1.2.1.12). Catalysed by glyceraldehyde 3-phosphate dehydrogenase (phosphorylating): K426_07870.
  D-Glyceraldehyde 3-phosphate + D-Fructose 6-phosphate <=> D-Erythrose 4-phosphate + D-Xylulose 5-phosphate. D-Fructose 6-phosphate + D-Glyceraldehyde 3-phosphate <=> D-Erythrose 4-phosphate + D-Xylulose 5-phosphate (R01067, EC 2.2.1.1). Catalysed by transketolase: K426_07865, K426_10035, K426_27940.
  D-Glyceraldehyde 3-phosphate + Sedoheptulose 7-phosphate <=> D-Xylulose 5-phosphate + D-Ribose 5-phosphate. Sedoheptulose 7-phosphate + D-Glyceraldehyde 3-phosphate <=> D-Ribose 5-phosphate + D-Xylulose 5-phosphate (R01641, EC 2.2.1.1). Catalysed by transketolase: K426_07865, K426_10035, K426_27940.
  D-Ribose 5-phosphate <=> 5-Phospho-alpha-D-ribose 1-diphosphate. ATP + D-Ribose 5-phosphate <=> AMP + 5-Phospho-alpha-D-ribose 1-diphosphate (R01049, EC 2.7.6.1). Catalysed by ribose-phosphate pyrophosphokinase: K426_17930, K426_22634, K426_26915, K426_27215.
  D-Ribose 5-phosphate <=> D-Ribulose 5-phosphate (R01056, EC 5.3.1.6). Catalysed by ribose 5-phosphate isomerase A: K426_10030, K426_27935; ribose 5-phosphate isomerase B: K426_12345.
  D-Glyceraldehyde 3-phosphate + Sedoheptulose 7-phosphate <=> D-Erythrose 4-phosphate + D-Fructose 6-phosphate. Sedoheptulose 7-phosphate + D-Glyceraldehyde 3-phosphate <=> D-Erythrose 4-phosphate + D-Fructose 6-phosphate (R08575, EC 2.2.1.2). Catalysed by transaldolase: K426_15385; transaldolase / glucose-6-phosphate isomerase: K426_10040, K426_27945.
  D-Fructose 6-phosphate <=> D-Fructose 1,6-bisphosphate. D-Fructose 1,6-bisphosphate + H2O <=> D-Fructose 6-phosphate + Orthophosphate (R00762, EC 3.1.3.11). Catalysed by fructose-1,6-bisphosphatase I: K426_07245; fructose-1,6-bisphosphatase II / sedoheptulose-1,7-bisphosphatase: glpX (K426_17990).
  2-Oxoadipate <=> Glutaryl-CoA. 2-Oxoadipate + CoA + NAD+ <=> Glutaryl-CoA + CO2 + NADH + H+ (R01933, EC 1.2.1.-). Catalysed by dihydrolipoyl dehydrogenase: K426_14080, K426_14860; 2-oxoglutarate dehydrogenase E2 component (dihydrolipoamide succinyltransferase): K426_14865.
  Indole <=> L-Tryptophan. L-Serine + Indole <=> L-Tryptophan + H2O (R00674, EC 4.2.1.20). Catalysed by tryptophan synthase alpha chain: trpA; tryptophan synthase beta chain: K426_13080.
  L-Arginine <=> Urea + L-Ornithine. L-Arginine + H2O <=> L-Ornithine + Urea (R00551, EC 3.5.3.1). Catalysed by arginase: K426_01250.
  Agmatine <=> N-Carbamoylputrescine. Agmatine + H2O <=> N-Carbamoylputrescine + Ammonia (R01416, EC 3.5.3.12). Catalysed by agmatine deiminase: K426_12305.
  Agmatine <=> N1-[(S)-3-amino-3-carboxypropyl]agmatine. N1-[(S)-3-amino-3-carboxypropyl]agmatine + NADP+ + H2O <=> Agmatine + L-Aspartate 4-semialdehyde + NADPH + H+ (R13291, EC 1.5.1.55). Catalysed by carboxyaminopropylagmatine dehydrogenase: K426_13345.
  N1-[(S)-3-amino-3-carboxypropyl]agmatine <=> N1-(3-Aminopropyl)agmatine. N1-[(S)-3-amino-3-carboxypropyl]agmatine <=> N1-(3-Aminopropyl)agmatine + CO2 (R13284, EC 4.1.1.127). Catalysed by carboxyaminopropylagmatine decarboxylase: K426_13350.
  Propanoyl-CoA <=> (S)-Methylmalonyl-CoA. ATP + Propanoyl-CoA + HCO3- <=> ADP + Orthophosphate + (S)-Methylmalonyl-CoA (R01859, EC 6.4.1.3). Catalysed by propionyl-CoA carboxylase alpha subunit: K426_09240; propionyl-CoA carboxylase beta subunit: K426_09220.
  Prephenate <=> 3-(4-Hydroxyphenyl)pyruvate. Prephenate + NAD+ <=> 3-(4-Hydroxyphenyl)pyruvate + CO2 + NADH + H+ (R01728, EC 1.3.1.12). Catalysed by cyclohexadieny/prephenate dehydrogenase: K426_00505.
  Isocitrate <=> Oxalosuccinate. Isocitrate + NADP+ <=> Oxalosuccinate + NADPH + H+ (R01899, EC 1.1.1.42). Catalysed by isocitrate dehydrogenase: K426_14810.
  Oxalosuccinate <=> 2-Oxoglutarate. Oxalosuccinate <=> 2-Oxoglutarate + CO2 (R00268, EC 1.1.1.42). Catalysed by isocitrate dehydrogenase: K426_14810.
  (S)-Malate <=> Fumarate. (S)-Malate <=> Fumarate + H2O (R01082, EC 4.2.1.2). Catalysed by fumarate hydratase, class I: K426_18195; fumarate hydratase, class II: fumC (K426_08790).
  D-Glucose 1-phosphate <=> alpha-D-Glucose 6-phosphate (R00959, EC 5.4.2.2). Catalysed by phosphoglucomutase: K426_13590.
  alpha-D-Glucose 6-phosphate <=> beta-D-Glucose 6-phosphate (R02739, EC 5.3.1.9). Catalysed by glucose-6-phosphate isomerase: pgi (K426_13265); transaldolase / glucose-6-phosphate isomerase: K426_10040, K426_27945.
  beta-D-Glucose 6-phosphate <=> D-Glucono-1,5-lactone 6-phosphate. beta-D-Glucose 6-phosphate + NADP+ <=> D-Glucono-1,5-lactone 6-phosphate + NADPH + H+ (R02736, EC 1.1.1.363, 1.1.1.49). Catalysed by glucose-6-phosphate 1-dehydrogenase: K426_10050, K426_14195, K426_27955.
  D-Glucono-1,5-lactone 6-phosphate <=> 6-Phospho-D-gluconate. D-Glucono-1,5-lactone 6-phosphate + H2O <=> 6-Phospho-D-gluconate (R02035, EC 3.1.1.31). Catalysed by 6-phosphogluconolactonase: K426_14180, K426_27970.
  6-Phospho-D-gluconate <=> D-Ribulose 5-phosphate. 6-Phospho-D-gluconate + NADP+ <=> D-Ribulose 5-phosphate + CO2 + NADPH + H+ (R01528, EC 1.1.1.44). Catalysed by 6-phosphogluconate dehydrogenase: K426_10045, K426_27950.
  6-Phospho-D-gluconate <=> D-Ribulose 5-phosphate. 6-Phospho-D-gluconate + NAD+ <=> D-Ribulose 5-phosphate + CO2 + NADH + H+ (R10221, EC 1.1.1.343). Catalysed by 6-phosphogluconate dehydrogenase: K426_10045, K426_27950.
  beta-D-Glucose 6-phosphate <=> D-Glucono-1,5-lactone 6-phosphate. beta-D-Glucose 6-phosphate + NAD+ <=> D-Glucono-1,5-lactone 6-phosphate + NADH + H+ (R10907, EC 1.1.1.363). Catalysed by glucose-6-phosphate 1-dehydrogenase: K426_10050, K426_14195, K426_27955.
  alpha-D-Glucose 6-phosphate <=> beta-D-Fructose 6-phosphate (R02740, EC 5.3.1.9). Catalysed by glucose-6-phosphate isomerase: pgi; transaldolase / glucose-6-phosphate isomerase: K426_10040, K426_27945.
  alpha-D-Glucose 6-phosphate <=> D-Fructose 6-phosphate (R13199, EC 5.3.1.9). Catalysed by glucose-6-phosphate isomerase: pgi; transaldolase / glucose-6-phosphate isomerase: K426_10040, K426_27945.
  D-Glucose 1-phosphate <=> D-Glucose 6-phosphate (R08639, EC 5.4.2.2). Catalysed by phosphoglucomutase: K426_13590.
  D-Glucose 6-phosphate <=> D-Glucose. ATP + D-Glucose <=> ADP + D-Glucose 6-phosphate (R00299, EC 2.7.1.2). Catalysed by glucokinase: K426_14205.
  D-Glucono-1,5-lactone <=> D-Gluconic acid. D-Glucono-1,5-lactone + H2O <=> D-Gluconic acid (R01519, EC 3.1.1.17). Catalysed by gluconolactonase: K426_12200, K426_24299, K426_28290.
  D-Glucose <=> D-Glucono-1,5-lactone. D-Glucose + Ubiquinone <=> D-Glucono-1,5-lactone + Ubiquinol (R06620, EC 1.1.5.2). Catalysed by quinoprotein glucose dehydrogenase: K426_22999, K426_24009.
  D-Glucose 6-phosphate <=> D-Fructose 6-phosphate (R00771, EC 5.3.1.9). Catalysed by glucose-6-phosphate isomerase: pgi; transaldolase / glucose-6-phosphate isomerase: K426_10040, K426_27945.
  1D-myo-Inositol 3-phosphate <=> myo-Inositol. 1D-myo-Inositol 3-phosphate + H2O <=> myo-Inositol + Orthophosphate (R01187, EC 3.1.3.25). Catalysed by myo-inositol-1(or 4)-monophosphatase: K426_00955, K426_07915.
  Starch <=> D-Glucose 1-phosphate. Starch + Orthophosphate <=> Amylose + D-Glucose 1-phosphate (R02111, EC 2.4.1.1). Catalysed by glycogen phosphorylase: K426_12120.
  L-Homoserine <=> O-Succinyl-L-homoserine. Succinyl-CoA + L-Homoserine <=> CoA + O-Succinyl-L-homoserine (R01777, EC 2.3.1.46). Catalysed by homoserine O-acetyltransferase/O-succinyltransferase: metX (K426_00520); homoserine O-succinyltransferase/O-acetyltransferase: K426_08875.
  O-Succinyl-L-homoserine <=> Succinate + L-Cystathionine. O-Succinyl-L-homoserine + L-Cysteine <=> L-Cystathionine + Succinate (R03260, EC 2.5.1.48). Catalysed by cystathionine gamma-synthase: K426_02960, K426_10600.
  Succinate <=> Succinyl-CoA. ATP + Succinate + CoA <=> ADP + Orthophosphate + Succinyl-CoA (R00405, EC 6.2.1.5). Catalysed by succinyl-CoA synthetase alpha subunit: K426_14875; succinyl-CoA synthetase beta subunit: sucC (K426_07310).
  Succinate <=> Fumarate. Quinone + Succinate <=> Hydroquinone + Fumarate (R02164, EC 1.3.5.1). Catalysed by succinate dehydrogenase flavoprotein subunit: sdhA (K426_06545); succinate dehydrogenase iron-sulfur subunit: sdhB (K426_14895); succinate dehydrogenase cytochrome b subunit: K426_06535; succinate dehydrogenase membrane anchor subunit: K426_06540.
  Succinate <=> Succinyl-CoA. Succinyl-CoA + Acetate <=> Acetyl-CoA + Succinate (R10343, EC 2.8.3.18). Catalysed by succinyl-CoA:acetate CoA-transferase: K426_02565, K426_09960.
  L-Threonine <=> Glycine. L-Threonine <=> Glycine + Acetaldehyde (R00751, EC 4.1.2.48). Catalysed by threonine aldolase: K426_20130.
  L-Threonine <=> 2-Oxobutanoate. L-Threonine <=> 2-Oxobutanoate + Ammonia (R00996, EC 4.3.1.19). Catalysed by threonine dehydratase: K426_06230, K426_08525.
  Links Echinenone and 3'-Hydroxyechinenone. Echinenone + 2 Reduced ferredoxin + H+ + Oxygen <=> 3'-Hydroxyechinenone + 2 Oxidized ferredoxin + H2O (R07561, EC 1.14.15.24). Catalysed by beta-carotene 3-hydroxylase: K426_03985.
  Links 3'-Hydroxyechinenone and Adonixanthin. 3'-Hydroxyechinenone + 2 Reduced ferredoxin + H+ + Oxygen <=> Adonixanthin + 2 Oxidized ferredoxin + H2O (R07569, EC 1.14.15.24). Catalysed by beta-carotene 3-hydroxylase: K426_03985.
  Echinenone <=> 3-Hydroxyechinenone. Echinenone + 2 Reduced ferredoxin + H+ + Oxygen <=> 3-Hydroxyechinenone + 2 Oxidized ferredoxin + H2O (R07562, EC 1.14.15.24). Catalysed by beta-carotene 3-hydroxylase: K426_03985.
  3-Hydroxyechinenone <=> Adonixanthin. 3-Hydroxyechinenone + 2 Reduced ferredoxin + H+ + Oxygen <=> Adonixanthin + 2 Oxidized ferredoxin + H2O (R07570, EC 1.14.15.24). Catalysed by beta-carotene 3-hydroxylase: K426_03985.
  Penicillin <=> Penicilloic acid. Penicillin + H2O <=> Penicilloic acid (R06363, EC 3.5.2.6). Catalysed by beta-lactamase class A: K426_05100, K426_05820, K426_12380, K426_26050.
  Fe-coproporphyrin III <=> Coproporphyrin III. Fe-coproporphyrin III + 2 H+ <=> Coproporphyrin III + Fe2+ (R11329, EC 4.99.1.9). Catalysed by protoporphyrin/coproporphyrin ferrochelatase: K426_17535.
  Aminofructose 6-phosphate <=> Iminoerythrose 4-phosphate. Aminofructose 6-phosphate + D-Ribose 5-phosphate <=> Iminoerythrose 4-phosphate + Sedoheptulose 7-phosphate (R06590, EC 2.2.1.1). Catalysed by transketolase: K426_07865, K426_10035, K426_27940.
  AMP <=> ADP. ATP + AMP <=> 2 ADP (R00127, EC 2.7.4.3). Catalysed by adenylate kinase: adk (K426_17050), adk (K426_19635).
  IMP <=> 1-(5'-Phosphoribosyl)-5-formamido-4-imidazolecarboxamide. IMP + H2O <=> 1-(5'-Phosphoribosyl)-5-formamido-4-imidazolecarboxamide (R01127, EC 3.5.4.10). Catalysed by phosphoribosylaminoimidazolecarboxamide formyltransferase / IMP cyclohydrolase: purH (K426_18360).
  IMP <=> Xanthosine 5'-phosphate. IMP + NAD+ + H2O <=> Xanthosine 5'-phosphate + NADH + H+ (R01130, EC 1.1.1.205). Catalysed by IMP dehydrogenase: K426_15635.
  Xanthosine 5'-phosphate <=> Xanthosine. Xanthosine 5'-phosphate + H2O <=> Xanthosine + Orthophosphate (R02719, EC 3.1.3.5). Catalysed by 5'/3'-nucleotidase: surE (K426_07700).
  L-Asparagine <=> L-Aspartate. L-Asparagine + H2O <=> L-Aspartate + Ammonia (R00485, EC 3.5.1.1). Catalysed by L-asparaginase: K426_14980.
  Sulfate <=> Adenylyl sulfate. ATP + Sulfate <=> Diphosphate + Adenylyl sulfate (R00529, EC 2.7.7.4). Catalysed by bifunctional enzyme CysN/CysC: K426_22194, K426_24339; sulfate adenylyltransferase subunit 2: K426_22199, K426_24334.
  L-Asparagine <=> L-Aspartate. ATP + L-Aspartate + L-Glutamine + H2O <=> AMP + Diphosphate + L-Asparagine + L-Glutamate (R00578, EC 6.3.5.4). Catalysed by asparagine synthase (glutamine-hydrolysing): K426_08475, K426_11315, K426_24564.
  Ethanol <=> Acetaldehyde. Ethanol + NAD+ <=> Acetaldehyde + NADH + H+ (R00754, EC 1.1.1.1). Catalysed by S-(hydroxymethyl)glutathione dehydrogenase / alcohol dehydrogenase: K426_15800, K426_16040, K426_23349; alcohol dehydrogenase, propanol-preferring: K426_08925, K426_09920, K426_19170, K426_26810, K426_27325.
  5-Phosphoribosylamine <=> 5-Phospho-alpha-D-ribose 1-diphosphate. 5-Phosphoribosylamine + Diphosphate + L-Glutamate <=> L-Glutamine + 5-Phospho-alpha-D-ribose 1-diphosphate + H2O (R01072, EC 2.4.2.14). Catalysed by amidophosphoribosyltransferase: K426_13485.
  L-Leucine <=> 4-Methyl-2-oxopentanoate. L-Leucine + 2-Oxoglutarate <=> 4-Methyl-2-oxopentanoate + L-Glutamate (R01090, EC 2.6.1.42). Catalysed by branched-chain amino acid aminotransferase: K426_20125.
  Butanoyl-CoA <=> Crotonoyl-CoA. Butanoyl-CoA + FAD <=> FADH2 + Crotonoyl-CoA (R01175, EC 1.3.8.7). Catalysed by acyl-CoA dehydrogenase: K426_12235, K426_16235, K426_18720, K426_23119, K426_23324, K426_23964, K426_24089, K426_25044, K426_29255.
  alpha-D-Glucose <=> beta-D-Glucose (R01602, EC 5.1.3.3). Catalysed by aldose 1-epimerase: K426_04610.
  beta-D-Glucose <=> beta-D-Glucose 6-phosphate. ATP + beta-D-Glucose <=> ADP + beta-D-Glucose 6-phosphate (R01600, EC 2.7.1.2). Catalysed by glucokinase: K426_14205.
  Apo-[acyl-carrier protein] <=> Acyl-carrier protein. CoA + Apo-[acyl-carrier protein] <=> Adenosine 3',5'-bisphosphate + Acyl-carrier protein (R01625, EC 2.7.8.7). Catalysed by holo-[acyl-carrier protein] synthase: acpS (K426_03920).
  alpha-D-Glucose <=> alpha-D-Glucose 6-phosphate. ATP + alpha-D-Glucose <=> ADP + alpha-D-Glucose 6-phosphate (R01786, EC 2.7.1.2). Catalysed by glucokinase: K426_14205.
  (S)-3-Hydroxybutanoyl-CoA <=> Acetoacetyl-CoA. (S)-3-Hydroxybutanoyl-CoA + NAD+ <=> Acetoacetyl-CoA + NADH + H+ (R01975, EC 1.1.1.35). Catalysed by 3-hydroxyacyl-CoA dehydrogenase / enoyl-CoA hydratase / 3-hydroxybutyryl-CoA epimerase: K426_14165, K426_23904.
  N-Acetylornithine <=> N-Acetyl-L-glutamate 5-semialdehyde. N-Acetylornithine + 2-Oxoglutarate <=> N-Acetyl-L-glutamate 5-semialdehyde + L-Glutamate (R02283, EC 2.6.1.11). Catalysed by acetylornithine/N-succinyldiaminopimelate aminotransferase: argD (K426_05445).
  Prunasin <=> Mandelonitrile. Prunasin + H2O <=> Mandelonitrile + D-Glucose (R02558, EC 3.2.1.21). Catalysed by beta-glucosidase: K426_19880.
  Prunasin <=> Amygdalin. Prunasin + D-Glucose <=> Amygdalin + H2O (R02985, EC 3.2.1.21). Catalysed by beta-glucosidase: K426_19880.
  (S)-3-Hydroxybutanoyl-CoA <=> Crotonoyl-CoA. (S)-3-Hydroxybutanoyl-CoA <=> Crotonoyl-CoA + H2O (R03026, EC 4.2.1.17). Catalysed by enoyl-CoA hydratase: K426_14135; 3-hydroxyacyl-CoA dehydrogenase / enoyl-CoA hydratase / 3-hydroxybutyryl-CoA epimerase: K426_14165, K426_23904.
  (S)-2-Methylbutanoyl-CoA <=> 2-Methylbut-2-enoyl-CoA. (S)-2-Methylbutanoyl-CoA + Acceptor <=> 2-Methylbut-2-enoyl-CoA + Reduced acceptor (R03172, EC 1.3.8.7). Catalysed by acyl-CoA dehydrogenase: K426_12235, K426_16235, K426_18720, K426_23119, K426_23324, K426_23964, K426_24089, K426_25044, K426_29255.
  Links (S)-2-Methylbutanoyl-CoA and CoA. (S)-2-Methylbutanoyl-CoA + Enzyme N6-(dihydrolipoyl)lysine <=> CoA + [Dihydrolipoyllysine-residue (2-methylpropanoyl)transferase] S-(2-methylbutanoyl)dihydrolipoyllysine (R03174, EC 2.3.1.168). Catalysed by 2-oxoisovalerate dehydrogenase E2 component (dihydrolipoyl transacylase): K426_07830.
  5-Phosphoribosylamine <=> 5'-Phosphoribosylglycinamide. ATP + 5-Phosphoribosylamine + Glycine <=> ADP + Orthophosphate + 5'-Phosphoribosylglycinamide (R04144, EC 6.3.4.13). Catalysed by phosphoribosylamine---glycine ligase: K426_00975.
  5'-Phosphoribosylglycinamide <=> 5'-Phosphoribosyl-N-formylglycinamide. 10-Formyltetrahydrofolate + 5'-Phosphoribosylglycinamide <=> Tetrahydrofolate + 5'-Phosphoribosyl-N-formylglycinamide (R04325, EC 2.1.2.2). Catalysed by phosphoribosylglycinamide formyltransferase 1: K426_05840.
  5'-Phosphoribosyl-N-formylglycinamide <=> 2-(Formamido)-N1-(5'-phosphoribosyl)acetamidine. ATP + 5'-Phosphoribosyl-N-formylglycinamide + L-Glutamine + H2O <=> ADP + Orthophosphate + 2-(Formamido)-N1-(5'-phosphoribosyl)acetamidine + L-Glutamate (R04463, EC 6.3.5.3). Catalysed by phosphoribosylformylglycinamidine synthase subunit PurS: K426_09535; phosphoribosylformylglycinamidine synthase subunit PurQ / glutaminase: K426_09530; phosphoribosylformylglycinamidine synthase subunit PurL: K426_06925.
  2-(Formamido)-N1-(5'-phosphoribosyl)acetamidine <=> Aminoimidazole ribotide. ATP + 2-(Formamido)-N1-(5'-phosphoribosyl)acetamidine <=> ADP + Orthophosphate + Aminoimidazole ribotide (R04208, EC 6.3.3.1). Catalysed by phosphoribosylformylglycinamidine cyclo-ligase: K426_05845.
  Aminoimidazole ribotide <=> 5-Carboxyamino-1-(5-phospho-D-ribosyl)imidazole. ATP + Aminoimidazole ribotide + HCO3- <=> ADP + Orthophosphate + 5-Carboxyamino-1-(5-phospho-D-ribosyl)imidazole (R07404, EC 6.3.4.18). Catalysed by 5-(carboxyamino)imidazole ribonucleotide synthase: K426_14425.
  5-Carboxyamino-1-(5-phospho-D-ribosyl)imidazole <=> 1-(5-Phospho-D-ribosyl)-5-amino-4-imidazolecarboxylate (R07405, EC 5.4.99.18). Catalysed by 5-(carboxyamino)imidazole ribonucleotide mutase: purE (K426_14430).
  1-(5-Phospho-D-ribosyl)-5-amino-4-imidazolecarboxylate <=> 1-(5'-Phosphoribosyl)-5-amino-4-(N-succinocarboxamide)-imidazole. ATP + 1-(5-Phospho-D-ribosyl)-5-amino-4-imidazolecarboxylate + L-Aspartate <=> ADP + Orthophosphate + 1-(5'-Phosphoribosyl)-5-amino-4-(N-succinocarboxamide)-imidazole (R04591, EC 6.3.2.6). Catalysed by phosphoribosylaminoimidazole-succinocarboxamide synthase: K426_09545.
  1-(5'-Phosphoribosyl)-5-amino-4-(N-succinocarboxamide)-imidazole <=> 1-(5'-Phosphoribosyl)-5-amino-4-imidazolecarboxamide. 1-(5'-Phosphoribosyl)-5-amino-4-(N-succinocarboxamide)-imidazole <=> Fumarate + 1-(5'-Phosphoribosyl)-5-amino-4-imidazolecarboxamide (R04559, EC 4.3.2.2). Catalysed by adenylosuccinate lyase: K426_07800.
  1-(5'-Phosphoribosyl)-5-amino-4-imidazolecarboxamide <=> 1-(5'-Phosphoribosyl)-5-formamido-4-imidazolecarboxamide. 10-Formyltetrahydrofolate + 1-(5'-Phosphoribosyl)-5-amino-4-imidazolecarboxamide <=> Tetrahydrofolate + 1-(5'-Phosphoribosyl)-5-formamido-4-imidazolecarboxamide (R04560, EC 2.1.2.3). Catalysed by phosphoribosylaminoimidazolecarboxamide formyltransferase / IMP cyclohydrolase: purH.
  5'-Phosphoribosylglycinamide <=> 5'-Phosphoribosyl-N-formylglycinamide. Formate + ATP + 5'-Phosphoribosylglycinamide <=> ADP + Orthophosphate + 5'-Phosphoribosyl-N-formylglycinamide (R06974, EC 6.3.1.21). Catalysed by phosphoribosylglycinamide formyltransferase 2: purT (K426_06920).
  (2S,3S)-3-Hydroxy-2-methylbutanoyl-CoA <=> 2-Methylacetoacetyl-CoA. (2S,3S)-3-Hydroxy-2-methylbutanoyl-CoA + NAD+ <=> 2-Methylacetoacetyl-CoA + NADH + H+ (R04203, EC 1.1.1.35). Catalysed by 3-hydroxyacyl-CoA dehydrogenase / enoyl-CoA hydratase / 3-hydroxybutyryl-CoA epimerase: K426_14165, K426_23904.
  (2S,3S)-3-Hydroxy-2-methylbutanoyl-CoA <=> 2-Methylbut-2-enoyl-CoA. (2S,3S)-3-Hydroxy-2-methylbutanoyl-CoA <=> 2-Methylbut-2-enoyl-CoA + H2O (R04204, EC 4.2.1.17). Catalysed by enoyl-CoA hydratase: K426_14135; 3-hydroxyacyl-CoA dehydrogenase / enoyl-CoA hydratase / 3-hydroxybutyryl-CoA epimerase: K426_14165, K426_23904.
  2-Octaprenyl-6-methoxy-1,4-benzoquinone <=> 2-Octaprenyl-3-methyl-6-methoxy-1,4-benzoquinone. 2-Octaprenyl-6-methoxy-1,4-benzoquinone + S-Adenosyl-L-methionine <=> 2-Octaprenyl-3-methyl-6-methoxy-1,4-benzoquinone + S-Adenosyl-L-homocysteine (R04990). Catalysed by demethylmenaquinone methyltransferase / 2-methoxy-6-polyprenyl-1,4-benzoquinol methylase: K426_17770.
  Ethanol <=> Acetaldehyde. Ethanol + 2 Ferricytochrome c <=> 2 Ferrocytochrome c + Acetaldehyde + 2 H+ (R05198, EC 1.1.2.8). Catalysed by alcohol dehydrogenase (cytochrome c): K426_25214.
  2-Octaprenyl-3-methyl-5-hydroxy-6-methoxy-1,4-benzoquinone <=> Ubiquinone-8. 2-Octaprenyl-3-methyl-5-hydroxy-6-methoxy-1,4-benzoquinone + S-Adenosyl-L-methionine <=> Ubiquinone-8 + S-Adenosyl-L-homocysteine (R05614, EC 2.1.1.64). Catalysed by 2-polyprenyl-6-hydroxyphenyl methylase / 3-demethylubiquinone-9 3-methyltransferase: K426_06750.
  Lathosterol <=> 7-Dehydrocholesterol. Lathosterol + 2 Ferrocytochrome b5 + Oxygen + 2 H+ <=> 7-Dehydrocholesterol + 2 Ferricytochrome b5 + 2 H2O (R07215, EC 1.14.19.20). Catalysed by Delta7-sterol 5-desaturase: K426_17475.
  UDP-glucose <=> D-Glucose 1-phosphate. UTP + D-Glucose 1-phosphate <=> Diphosphate + UDP-glucose (R00289, EC 2.7.7.9). Catalysed by UTP--glucose-1-phosphate uridylyltransferase: K426_00365.
  UDP-glucose <=> Amylose. UDP-glucose + Amylose <=> UDP + Amylose (R00292, EC 2.4.1.11). Catalysed by glycogen synthase: K426_17870.
  D-Fructose <=> D-Fructose 6-phosphate. ATP + D-Fructose <=> ADP + D-Fructose 6-phosphate (R00760, EC 2.7.1.4). Catalysed by fructokinase: K426_05555.
  Sucrose <=> D-Fructose. Sucrose + H2O <=> D-Fructose + D-Glucose (R00801, EC 3.2.1.20). Catalysed by alpha-glucosidase: K426_07150, K426_07155.
  UDP-glucose <=> alpha,alpha'-Trehalose 6-phosphate. UDP-glucose + alpha-D-Glucose 6-phosphate <=> UDP + alpha,alpha'-Trehalose 6-phosphate (R02737, EC 2.4.1.15). Catalysed by trehalose 6-phosphate synthase: K426_09555, K426_26510.
  alpha,alpha'-Trehalose 6-phosphate <=> alpha,alpha-Trehalose. alpha,alpha'-Trehalose 6-phosphate + H2O <=> alpha,alpha-Trehalose + Orthophosphate (R02778, EC 3.1.3.12). Catalysed by trehalose 6-phosphate phosphatase: K426_09565.
  (S)-3-Methyl-2-oxopentanoic acid + Enzyme N6-(lipoyl)lysine <=> [Dihydrolipoyllysine-residue (2-methylpropanoyl)transferase] S-(2-methylbutanoyl)dihydrolipoyllysine + CO2 (R04225, EC 1.2.4.4). Catalysed by 2-oxoisovalerate dehydrogenase E1 component subunit alpha: K426_07820; 2-oxoisovalerate dehydrogenase E1 component subunit beta: K426_07825.
  Prephytoene diphosphate <=> all-trans-Phytoene + Diphosphate (R07270, EC 2.5.1.32). Catalysed by 15-cis-phytoene synthase: K426_20385.
  Episterol + 2 Ferrocytochrome b5 + Oxygen + 2 H+ <=> 5,7,24(28)-Ergostatrienol + 2 Ferricytochrome b5 + 2 H2O (R07505). Catalysed by Delta7-sterol 5-desaturase: K426_17475.
  Enzyme N6-(dihydrolipoyl)lysine + NAD+ <=> Enzyme N6-(lipoyl)lysine + NADH + H+ (R07618, EC 1.8.1.4). Catalysed by dihydrolipoyl dehydrogenase: K426_14080, K426_14860.

## Other genes on the map
  K426_13555: pyruvate phosphate dikinase [K01006; EC 2.7.9.1]
  K426_18115: phosphate acyltransferase [K03621; EC 2.3.1.274]
  K426_12295: putative amidohydrolase [K12251; EC 3.5.1.53]

## Modules complete in this genome
  Valine/isoleucine biosynthesis, pyruvate => valine / 2-oxobutanoate => isoleucine (M00019)
  Cysteine biosynthesis, serine => cysteine (M00021)
  Shikimate pathway, phosphoenolpyruvate + erythrose-4P => chorismate (M00022)
  Tryptophan biosynthesis, chorismate => tryptophan (M00023)
  Histidine biosynthesis, PRPP => histidine (M00026)
  Glyoxylate cycle (M00012)
  Threonine biosynthesis, aspartate => homoserine => threonine (M00018)
  Lycopene biosynthesis, geranylgeranyl-PP => lycopene (M00097)
  Leucine biosynthesis, 2-oxoisovalerate => 2-oxoisocaproate (M00432)
  Zeaxanthin biosynthesis, lycopene => beta-carotene => zeaxanthin (M01045)
